Latilactobacillus_curvatus_ELA204096__testmultiplegenomes.RAST.fbamodel (TheMEMOLab/SalmonMicrobialGenomeAtlas_SMGA): Purine metabolism
Organism: Latilactobacillus curvatus
51 reactions and 48 genes.
The model file names no subsystems; reactions are grouped by the subsystem or pathway that their identifiers have in BiGG, VMH, KEGG or MetaCyc, so a group may be only a fragment of its pathway.

- ATP + AMP + H+ ⇌ 2 ADP in the cytosol_0. ATP:AMP phosphotransferase (EC 2.7.4.3), encoded by Latilactobacillus_curvatus_ELA204096__testmultiplegenomes.RAST.CDS.769.
- H2O + XTP → PPi + 2 H+ + XMP in the cytosol_0. XTP pyrophosphohydrolase (EC 3.6.1.-, 3.6.1.19, 3.6.1.66), encoded by Latilactobacillus_curvatus_ELA204096__testmultiplegenomes.RAST.CDS.411.
- H2O + ATP + L-Glutamine + XMP → PPi + AMP + L-Glutamate + 3 H+ + GMP in the cytosol_0. Xanthosine-5'-phosphate:L-glutamine amido-ligase (AMP-forming) (EC 6.3.5.2), encoded by Latilactobacillus_curvatus_ELA204096__testmultiplegenomes.RAST.CDS.1855 or Latilactobacillus_curvatus_ELA204096__testmultiplegenomes.RAST.CDS.1855.
- NADPH + 2 H+ + GMP → NADP + NH3 + IMP in the cytosol_0. inosine 5 phosphate NADP plus oxidoreductase aminating (EC 1.6.6.8, 1.7.1.7), encoded by Latilactobacillus_curvatus_ELA204096__testmultiplegenomes.RAST.CDS.400.
- GTP + L-Aspartate + IMP → Phosphate + GDP + 2 H+ + Adenylosuccinate in the cytosol_0. IMP:L-aspartate ligase (GDP-forming) (EC 6.3.4.4), encoded by Latilactobacillus_curvatus_ELA204096__testmultiplegenomes.RAST.CDS.1018.
- Adenylosuccinate ⇌ AMP + Fumarate in the cytosol_0. N6 1 2 dicarboxyethylAMP AMP lyase fumarate forming (EC 4.3.2.2), encoded by (Latilactobacillus_curvatus_ELA204096__testmultiplegenomes.RAST.CDS.672 or Latilactobacillus_curvatus_ELA204096__testmultiplegenomes.RAST.CDS.1264) or (Latilactobacillus_curvatus_ELA204096__testmultiplegenomes.RAST.CDS.672 or Latilactobacillus_curvatus_ELA204096__testmultiplegenomes.RAST.CDS.1264).
- SAICAR ⇌ H+ + Fumarate + AICAR in the cytosol_0. 1 5 Phosphoribosyl 5 amino 4 N succinocarboxamide imidazole AMP lyase (EC 4.3.2.2), encoded by Latilactobacillus_curvatus_ELA204096__testmultiplegenomes.RAST.CDS.1264 or Latilactobacillus_curvatus_ELA204096__testmultiplegenomes.RAST.CDS.672.
- PPi + H+ + AICAR ⇌ PRPP + 5-Amino-4-imidazolecarboxyamide in the cytosol_0. 1 5 Phosphoribosyl 5 amino 4 imidazolecarboxamide pyrophosphate phosphoribosyltransferase (EC 2.4.2.7), encoded by Latilactobacillus_curvatus_ELA204096__testmultiplegenomes.RAST.CDS.1235.
- PRPP + HYXN → PPi + H+ + IMP in the cytosol_0. IMP diphosphate phospho D ribosyltransferase (EC 2.4.2.8), encoded by Latilactobacillus_curvatus_ELA204096__testmultiplegenomes.RAST.CDS.1430.
- H2O + IMP ⇌ FAICAR in the cytosol_0. IMP 1,2-hydrolase (decyclizing) (EC 2.1.2.3, 3.5.4.10), encoded by Latilactobacillus_curvatus_ELA204096__testmultiplegenomes.RAST.CDS.664.
- 10-Formyltetrahydrofolate + AICAR ⇌ Tetrahydrofolate + FAICAR in the cytosol_0. 10 Formyltetrahydrofolate 5 phosphoribosyl 5 amino 4 imidazolecarboxamide formyltransferase (EC 2.1.2.3), encoded by Latilactobacillus_curvatus_ELA204096__testmultiplegenomes.RAST.CDS.664.
- 10-Formyltetrahydrofolate + GAR ⇌ H+ + Tetrahydrofolate + N-Formyl-GAR in the cytosol_0. 10 Formyltetrahydrofolate 5 phosphoribosylglycinamide formyltransferase (EC 2.1.2.2), encoded by Latilactobacillus_curvatus_ELA204096__testmultiplegenomes.RAST.CDS.665.
- H2O + ATP + L-Glutamine + N-Formyl-GAR → ADP + Phosphate + L-Glutamate + H+ + 5'-Phosphoribosylformylglycinamidine in the cytosol_0. 5 Phosphoribosylformylglycinamide L glutamine amido ligase ADP forming (EC 6.3.5.3), encoded by Latilactobacillus_curvatus_ELA204096__testmultiplegenomes.RAST.CDS.669 and Latilactobacillus_curvatus_ELA204096__testmultiplegenomes.RAST.CDS.668 and Latilactobacillus_curvatus_ELA204096__testmultiplegenomes.RAST.CDS.670.
- ATP + 5'-Phosphoribosylformylglycinamidine → ADP + Phosphate + H+ + AIR in the cytosol_0. 2 Formamido N1 5 phosphoribosylacetamidine cyclo ligase ADP forming (EC 6.3.3.1), encoded by Latilactobacillus_curvatus_ELA204096__testmultiplegenomes.RAST.CDS.666.
- ATP + H2CO3 + AIR → ADP + Phosphate + H+ + 5-phosphoribosyl-5-carboxyaminoimidazole in the cytosol_0. 5 amino 1 5 phospho D ribosylimidazole carbon dioxide ligase ADP forming (EC 6.3.4.18), encoded by Latilactobacillus_curvatus_ELA204096__testmultiplegenomes.RAST.CDS.1265 or Latilactobacillus_curvatus_ELA204096__testmultiplegenomes.RAST.CDS.673.
- 5-phosphoribosyl-5-carboxyaminoimidazole ⇌ 5'-Phosphoribosyl-4-carboxy-5-aminoimidazole in the cytosol_0. 5-carboxyamino-1-(5-phospho-D-ribosyl)imidazole carboxymutase (EC 5.4.99.18), encoded by Latilactobacillus_curvatus_ELA204096__testmultiplegenomes.RAST.CDS.674.
- ATP + L-Aspartate + 5'-Phosphoribosyl-4-carboxy-5-aminoimidazole → ADP + Phosphate + H+ + SAICAR in the cytosol_0. 1 5 Phosphoribosyl 5 amino 4 carboxyimidazole L aspartate ligase ADP forming (EC 6.3.2.6), encoded by Latilactobacillus_curvatus_ELA204096__testmultiplegenomes.RAST.CDS.671.
- H2O + NAD + IMP ⇌ NADH + H+ + XMP in the cytosol_0. IMP:NAD+ oxidoreductase (EC 1.1.1.205), encoded by Latilactobacillus_curvatus_ELA204096__testmultiplegenomes.RAST.CDS.409 or Latilactobacillus_curvatus_ELA204096__testmultiplegenomes.RAST.CDS.1092.
- PRPP + Adenine → PPi + AMP + H+ in the cytosol_0. AMP diphosphate phospho D ribosyltransferase (EC 2.4.2.7, 2.4.2.8), encoded by Latilactobacillus_curvatus_ELA204096__testmultiplegenomes.RAST.CDS.1235.
- H2O + L-Glutamine + PRPP → PPi + L-Glutamate + H+ + 5-Phosphoribosylamine in the cytosol_0. 5 phosphoribosylamine diphosphate phospho alpha D ribosyltransferase glutamate amidating (EC 2.4.2.14), encoded by Latilactobacillus_curvatus_ELA204096__testmultiplegenomes.RAST.CDS.667.
- ATP + Glycine + 5-Phosphoribosylamine → ADP + Phosphate + H+ + GAR in the cytosol_0. 5-Phospho-D-ribosylamine:glycine ligase (ADP-forming) (EC 6.3.4.13), encoded by Latilactobacillus_curvatus_ELA204096__testmultiplegenomes.RAST.CDS.663.
- PRPP + Guanine → PPi + H+ + GMP in the cytosol_0. GMP diphosphate 5 phospho alpha D ribosyltransferase (EC 2.4.2.22, 2.4.2.7, 2.4.2.8), encoded by Latilactobacillus_curvatus_ELA204096__testmultiplegenomes.RAST.CDS.1430.
- ATP + H+ + GMP ⇌ ADP + GDP in the cytosol_0. ATP GMP phosphotransferase (EC 2.7.4.8), encoded by Latilactobacillus_curvatus_ELA204096__testmultiplegenomes.RAST.CDS.1495 or Latilactobacillus_curvatus_ELA204096__testmultiplegenomes.RAST.CDS.1787.
- PRPP + XAN → PPi + H+ + XMP in the cytosol_0. XMP:pyrophosphate phosphoribosyltransferase (EC 2.4.2.22, 2.4.2.8), encoded by Latilactobacillus_curvatus_ELA204096__testmultiplegenomes.RAST.CDS.1266.
- H2O + Guanosine 3',5'-bis(diphosphate) → PPi + GDP in the cytosol_0. guanosine 3 5 bisdiphosphate 3 diphosphohydrolase (EC 3.1.7.2), encoded by Latilactobacillus_curvatus_ELA204096__testmultiplegenomes.RAST.CDS.1551.
- H2O + ITP → PPi + 2 H+ + IMP in the cytosol_0. Inosine 5'-triphosphate pyrophosphohydrolase (EC 3.6.1.-, 3.6.1.19, 3.6.1.8), encoded by Latilactobacillus_curvatus_ELA204096__testmultiplegenomes.RAST.CDS.411.
- GTP + trdrd → H2O + dGTP + trdox in the cytosol_0. 2 Deoxyguanosine 5 triphosphate oxydized thioredoxin 2 oxidoreductase (EC 1.17.4.2), encoded by Latilactobacillus_curvatus_ELA204096__testmultiplegenomes.RAST.CDS.80.
- Pyruvate + dGTP ⇌ Phosphoenolpyruvate + H+ + dGDP in the cytosol_0. dGTP pyruvate 2 O phosphotransferase (EC 2.7.1.40), encoded by Latilactobacillus_curvatus_ELA204096__testmultiplegenomes.RAST.CDS.198.
- Pyruvate + dATP ⇌ Phosphoenolpyruvate + H+ + dADP in the cytosol_0. dATP pyruvate 2 O phosphotransferase (EC 2.7.1.40), encoded by Latilactobacillus_curvatus_ELA204096__testmultiplegenomes.RAST.CDS.198.
- ATP + H+ + dAMP ⇌ ADP + dADP in the cytosol_0. ATP dAMP phosphotransferase (EC 2.7.4.11, 2.7.4.3), encoded by Latilactobacillus_curvatus_ELA204096__testmultiplegenomes.RAST.CDS.769.
- ATP + H+ + dGMP ⇌ ADP + dGDP in the cytosol_0. ATP:(d)GMP phosphotransferase (EC 2.7.4.12, 2.7.4.8), encoded by Latilactobacillus_curvatus_ELA204096__testmultiplegenomes.RAST.CDS.1495 or Latilactobacillus_curvatus_ELA204096__testmultiplegenomes.RAST.CDS.1787.
- 5-Hydroxy-2-oxo-4-ureido-2,5-dihydro-1H-imidazole-5-carboxylate → CO2 + (R)-Allantoin in the cytosol_0. rxn04457, encoded by unknown gene.
- H2O + Adenosine ⇌ D-Ribose + Adenine in the cytosol_0. Adenosine ribohydrolase (EC 3.2.2.1, 3.2.2.7, 3.2.2.8), encoded by Latilactobacillus_curvatus_ELA204096__testmultiplegenomes.RAST.CDS.1111.
- H2O + Xanthosine ⇌ D-Ribose + XAN in the cytosol_0. Xanthosine ribohydrolase (EC 3.2.2.1, 3.2.2.8), encoded by Latilactobacillus_curvatus_ELA204096__testmultiplegenomes.RAST.CDS.1098 or Latilactobacillus_curvatus_ELA204096__testmultiplegenomes.RAST.CDS.339.
- H2O + Inosine ⇌ D-Ribose + HYXN in the cytosol_0. Inosine ribohydrolase (EC 3.2.2.1, 3.2.2.2, 3.2.2.8), encoded by Latilactobacillus_curvatus_ELA204096__testmultiplegenomes.RAST.CDS.1111 or (Latilactobacillus_curvatus_ELA204096__testmultiplegenomes.RAST.CDS.339 or Latilactobacillus_curvatus_ELA204096__testmultiplegenomes.RAST.CDS.1098).
- H2O + Guanosine ⇌ D-Ribose + Guanine in the cytosol_0. Guanosine ribohydrolase (EC 3.2.2.1, 3.2.2.8), encoded by Latilactobacillus_curvatus_ELA204096__testmultiplegenomes.RAST.CDS.339 or Latilactobacillus_curvatus_ELA204096__testmultiplegenomes.RAST.CDS.1098.
- H2O + H+ + Guanine → NH3 + XAN in the cytosol_0. Guanine aminohydrolase (EC 3.5.4.3), encoded by Latilactobacillus_curvatus_ELA204096__testmultiplegenomes.RAST.CDS.480.
- H2O + H+ + Adenine → NH3 + HYXN in the cytosol_0. Adenine aminohydrolase (EC 3.5.4.2), encoded by Latilactobacillus_curvatus_ELA204096__testmultiplegenomes.RAST.CDS.640 or Latilactobacillus_curvatus_ELA204096__testmultiplegenomes.RAST.CDS.641.
- H2O + ADPribose → AMP + 2 H+ + ribose-5-phosphate in the cytosol_0. ADPribose ribophosphohydrolase (EC 3.6.1.-, 3.6.1.13, 3.6.1.21), encoded by Latilactobacillus_curvatus_ELA204096__testmultiplegenomes.RAST.CDS.870.
- ATP + Deoxyadenosine → ADP + H+ + dAMP in the cytosol_0. ATP:deoxyadenosine 5'-phosphotransferase (EC 2.7.1.76), encoded by Latilactobacillus_curvatus_ELA204096__testmultiplegenomes.RAST.CDS.873 and Latilactobacillus_curvatus_ELA204096__testmultiplegenomes.RAST.CDS.873.
- ADP + trdrd → H2O + dADP + trdox in the cytosol_0. 2 Deoxyadenosine 5 diphosphate oxidized thioredoxin 2 oxidoreductase (EC 1.17.4.1), encoded by Latilactobacillus_curvatus_ELA204096__testmultiplegenomes.RAST.CDS.287 and Latilactobacillus_curvatus_ELA204096__testmultiplegenomes.RAST.CDS.288 and Latilactobacillus_curvatus_ELA204096__testmultiplegenomes.RAST.CDS.971.
- Pyruvate + GTP → GDP + Phosphoenolpyruvate + H+ in the cytosol_0. GTP pyruvate 2 O phosphotransferase (EC 2.7.1.40), encoded by Latilactobacillus_curvatus_ELA204096__testmultiplegenomes.RAST.CDS.198.
- ATP + GTP → AMP + 2 H+ + Guanosine 5'-triphosphate,3'-diphosphate in the cytosol_0. ATP GTP 3 diphosphotransferase (EC 2.7.6.5), encoded by Latilactobacillus_curvatus_ELA204096__testmultiplegenomes.RAST.CDS.1551 or Latilactobacillus_curvatus_ELA204096__testmultiplegenomes.RAST.CDS.97.
- ATP → PPi + H+ + cAMP in the cytosol_0. ATP diphosphate lyase cyclizing 3 5 cyclic AMP forming (EC 4.6.1.1), encoded by Latilactobacillus_curvatus_ELA204096__testmultiplegenomes.RAST.CDS.96.
- H2O + GTP → Phosphate + GDP + H+ in the cytosol_0. GTP phosphohydrolase (vesicle-releasing) (EC 3.6.1.15, 3.6.1.5, 3.6.5.1), encoded by Latilactobacillus_curvatus_ELA204096__testmultiplegenomes.RAST.CDS.746 or Latilactobacillus_curvatus_ELA204096__testmultiplegenomes.RAST.CDS.1503.
- GDP + trdrd → H2O + dGDP + trdox in the cytosol_0. 2 Deoxyguanosine 5 diphosphate oxidized thioredoxin 2 oxidoreductase (EC 1.17.4.1), encoded by (Latilactobacillus_curvatus_ELA204096__testmultiplegenomes.RAST.CDS.971 and Latilactobacillus_curvatus_ELA204096__testmultiplegenomes.RAST.CDS.287 and Latilactobacillus_curvatus_ELA204096__testmultiplegenomes.RAST.CDS.288) or (Latilactobacillus_curvatus_ELA204096__testmultiplegenomes.RAST.CDS.1681 or Latilactobacillus_curvatus_ELA204096__testmultiplegenomes.RAST.CDS.1909 or Latilactobacillus_curvatus_ELA204096__testmultiplegenomes.RAST.CDS.419).
- H2O + dITP → PPi + 2 H+ + dIMP in the cytosol_0. 2'-Deoxyinosine-5'-triphosphate pyrophosphohydrolase (EC 3.6.1.-, 3.6.1.19), encoded by Latilactobacillus_curvatus_ELA204096__testmultiplegenomes.RAST.CDS.411.
- ATP + trdrd → H2O + dATP + trdox in the cytosol_0. 2 Deoxyadenosine 5 triphosphate oxydized thioredoxin 2 oxidoreductase (EC 1.17.4.2), encoded by Latilactobacillus_curvatus_ELA204096__testmultiplegenomes.RAST.CDS.80.
- GDP + ATP → ADP + GTP in the cytosol_0. ATP GDP phosphotransferase (EC 2.7.4.6), encoded by unknown gene.
- H2O + dGMP → Phosphate + Deoxyguanosine in the cytosol_0. 2'-Deoxyguanosine 5'-monophosphate phosphohydrolase (EC 3.1.3.5), encoded by Latilactobacillus_curvatus_ELA204096__testmultiplegenomes.RAST.CDS.355.
- ATP + Deoxyguanosine → ADP + H+ + dGMP in the cytosol_0. ATP:deoxyguanosine 5'-phosphotransferase (EC 2.7.1.113), encoded by Latilactobacillus_curvatus_ELA204096__testmultiplegenomes.RAST.CDS.873 and Latilactobacillus_curvatus_ELA204096__testmultiplegenomes.RAST.CDS.873.